NP_bin_6_pep (JianfengLiu1/Biohydrogen_GEMs_iMeta): Cysteine Metabolism
Organism: an organism or community that the file does not name
4 reactions and 5 genes.
The model file names no subsystems; reactions are grouped by the subsystem or pathway that their identifiers have in BiGG, VMH, KEGG or MetaCyc, so a group may be only a fragment of its pathway.

1. Alanyl aminopeptidase (cys-gly), EC 3.4.11.1, 3.4.11.2, 3.4.11.23, 3.4.13.-, 3.4.13.18
   Cys Gly + H2O => L-Cysteine + Glycine  (cytosol)
   Genes: NP_bin_6_GM000307 or NP_bin_6_GM000578 or NP_bin_6_GM001289

2. Cysteine desulfurase
   L-Cysteine <=> L-Alanine + Sulfur  (cytosol)
   Genes: NP_bin_6_GM000307

3. Serine O-acetyltransferase, EC 2.3.1.30
   Acetyl-CoA + L-Serine <=> O-Acetyl-L-serine + CoA  (cytosol)
   Genes: NP_bin_6_GM000244

4. Cysteine synthase, EC 2.5.1.47, 2.5.1.65
   O-Acetyl-L-serine + Hydrogen sulfide => Acetate + L-Cysteine + H+  (cytosol)
   Genes: NP_bin_6_GM001478

Genes: NP_bin_6_GM000307, NP_bin_6_GM000578, NP_bin_6_GM001289, NP_bin_6_GM001478, NP_bin_6_GM000244